Glycolysis / Gluconeogenesis in an organism or community that the file does not name
Subsystem of SRR9205756.asm1 (Gibbons-Lab/2021_microbiome_course_data), a genome-scale metabolic model of an organism or community that the file does not name. It holds 29 reactions and 47 genes.
The model file names no subsystems; reactions are grouped by the subsystem or pathway that their identifiers have in BiGG, VMH, KEGG or MetaCyc, so a group may be only a fragment of its pathway.

- Ethanol + NADP+ <-> Acetaldehyde + H+ + NADPH in the cytosol. Alcohol dehydrogenase (ethanol, NADP) (EC 1.1.1.1, 1.1.1.184, 1.1.1.2, 1.1.1.21, 1.1.1.71), encoded by k141_53_89. KEGG R00746; MetaNetX MNXR95726.
- D-Glycerate 2-phosphate <-> H2O + Phosphoenolpyruvate in the cytosol. Enolase (EC 4.2.1.11), encoded by k141_27_108. Rhea 10164, 10165; KEGG R00658; MetaNetX MNXR97932.
- ADP + H+ + Phosphoenolpyruvate -> ATP + Pyruvate in the cytosol. Pyruvate kinase (EC 2.7.1.40), encoded by k141_3_238 or k141_90_10. Rhea 18157, 18158; KEGG R00200; MetaNetX MNXR103371.
- L-Lactate + NAD+ <-> H+ + NADH + Pyruvate in the cytosol. L-lactate dehydrogenase (EC 1.1.1.27), encoded by k141_61_72. Rhea 23444, 23445; KEGG R00703; MetaNetX MNXR101040.
- CoA + NAD+ + Pyruvate -> Acetyl-CoA + CO2 + NADH in the cytosol. Pyruvate dehydrogenase (EC 1.2.1.51, 1.2.4.1, 1.8.1.4, 2.3.1.12), encoded by k141_42_31 or k141_56_97 or (k141_42_31 and k141_56_97) or (k141_42_32 and k141_56_97) or (k141_40_57 and k141_42_31 and k141_42_32) or (k141_42_29 and k141_42_31 and k141_42_32) or (k141_42_31 and k141_42_32 and k141_56_97). Rhea 28042, 28043; KEGG R00209; MetaNetX MNXR102425.
- CoA + 2 Oxidized ferredoxin + Pyruvate -> Acetyl-CoA + CO2 + 2 Reduced ferredoxin + H+ in the cytosol. Pyruvate-ferredoxin oxidoreductase (EC 1.2.7.1, 1.2.7.11), encoded by k141_66_89 or (k141_42_42 and k141_42_43 and k141_42_45 and k141_66_89). KEGG R01196; MetaNetX MNXR103066.
- D-Glucose 1-phosphate + H2O -> D-Glucose + Phosphate in the cytosol. Glucose-1-phosphatase (EC 3.1.3.10), encoded by k141_84_57 or k141_90_2. Rhea 19933, 19934; KEGG R00304; MetaNetX MNXR99844.
- D-Glucose (glc__bD_c) <-> D-Glucose (glc__D_c) in the cytosol. Aldose 1-epimerase (glucose), encoded by k141_4_26. MetaNetX MNXR138465.
- Alpha D-glucose <-> D-Glucose in the cytosol. GalMr_2, encoded by k141_66_71.
- ATP + D-Glucose -> ADP + D-Glucose 6-phosphate + H+ in the cytosol. Hexokinase (D-glucose:ATP) (EC 2.7.1.1, 2.7.1.2), encoded by k141_27_29 or k141_74_36 or k141_87_116. Rhea 17825, 17826; KEGG R00299; MetaNetX MNXR100612.
- D-Glucose 6-phosphate + H2O -> D-Glucose + Phosphate in the cytosol. Glucose-6-phosphate phosphatase (EC 3.1.3.58, 3.1.3.9), encoded by k141_99_69. Rhea 16689, 16690; KEGG R00303; MetaNetX MNXR99912.
- D-Glucose 6-phosphate <-> D-Fructose 6-phosphate in the cytosol. Glucose-6-phosphate isomerase (EC 5.3.1.9), encoded by k141_70_282. MetaNetX MNXR102535.
- D-Fructose 6-phosphate <-> Dihydroxyacetone + Glyceraldehyde 3-phosphate in the cytosol. Fructose 6-phosphate aldolase (EC 4.1.2), encoded by k141_108_92. Rhea 28002, 28003; MetaNetX MNXR99075.
- D-Fructose 1,6-bisphosphate <-> Dihydroxyacetone phosphate + Glyceraldehyde 3-phosphate in the cytosol. Fructose-bisphosphate aldolase (EC 4.1.2.13), encoded by k141_108_38 or k141_70_58. Rhea 14729, 14730; KEGG R01068; MetaNetX MNXR99459.
- Dihydroxyacetone phosphate <-> Glyceraldehyde 3-phosphate in the cytosol. Triose-phosphate isomerase (EC 5.3.1.1), encoded by k141_108_60 or k141_61_94. Rhea 18585, 18586; KEGG R01015; MetaNetX MNXR104918.
- Glyceraldehyde 3-phosphate + NAD+ + Phosphate <-> 3-Phospho-D-glyceroyl phosphate + H+ + NADH in the cytosol. Glyceraldehyde-3-phosphate dehydrogenase (EC 1.2.1.12, 1.2.1.59), encoded by k141_10_91. Rhea 10300, 10301; KEGG R01061; MetaNetX MNXR100040.
- 3-Phospho-D-glycerate + ATP <-> 3-Phospho-D-glyceroyl phosphate + ADP in the cytosol. Phosphoglycerate kinase (EC 2.7.2.3), encoded by k141_108_60. Rhea 14801, 14802; KEGG R01512; MetaNetX MNXR102538.
- Beta D glucose 6 phosphate <-> D-Fructose 6-phosphate in the cytosol. Glucose 6 phosphate isomerase (EC 5.3.1.9), encoded by k141_70_282. KEGG R03321; MetaNetX MNXR99910.
- ATP + D-Fructose 6-phosphate -> ADP + D-Fructose 1,6-bisphosphate + H+ in the cytosol. Phosphofructokinase (EC 2.7.1.11), encoded by k141_33_127 or k141_42_27 or k141_70_54 or k141_90_8 or (k141_33_127 and k141_70_54). Rhea 16109, 16110; MetaNetX MNXR102507.
- D-Fructose 1,6-bisphosphate + H2O -> D-Fructose 6-phosphate + Phosphate in the cytosol. Fructose-bisphosphatase (EC 3.1.3.11), encoded by k141_101_354 or k141_3_333 or k141_90_2. Rhea 11064, 11065; MetaNetX MNXR99465.
- Alpha-D-glucose 6 phosphate <-> D-Fructose 6-phosphate in the cytosol. Glucose-6-phosphateisomerase,glycosome, encoded by k141_70_282.
- Dihydrolipolprotein H2S2X + NAD+ -> H+ + Lipoylprotein S2X + NADH in the cytosol. Glycine-cleavage complex (EC 1.8.1.4), encoded by k141_40_57 or k141_56_97 or (k141_101_273 and k141_56_97 and k141_74_56). KEGG R03815; MetaNetX MNXR100069.
- ATP + D-Glucose 1-phosphate + H+ -> ADPglucose + Diphosphate in the cytosol. Glucose-1-phosphate adenylyltransferase (EC 2.7.7.27), encoded by k141_108_95 or k141_33_7 or k141_4_61. Rhea 12120, 12121; KEGG R00948; MetaNetX MNXR100243.
- ATP + Alpha D-glucose -> ADP + Alpha-D-glucose 6 phosphate + H+ in the cytosol. Glucokinase/hexokinase (glc-A), encoded by k141_27_29.
- D-Glucose 1-phosphate <-> Alpha-D-glucose 6 phosphate in the cytosol. Phosphoglucomutase (EC 5.4.2.2, 5.4.2.5), encoded by k141_3_28. Rhea 23536, 23537; KEGG R00959; MetaNetX MNXR102528.
- GTP + Oxaloacetate -> CO2 + GDP + Phosphoenolpyruvate in the cytosol. Phosphoenolpyruvate carboxykinase (GTP) (EC 4.1.1.32), encoded by k141_3_358. Rhea 10388, 10389; KEGG R00431; MetaNetX MNXR102487.
- D-Glycerate 2-phosphate <-> 3-Phospho-D-glycerate in the cytosol. Phosphoglycerate mutase (EC 5.4.2.1, 5.4.2.11, 5.4.2.12), encoded by k141_108_90 or k141_70_57 or k141_70_7 or k141_90_80. Rhea 15901, 15902; KEGG R01518; MetaNetX MNXR102547.
- Glycogen C6H10O5 -> Branching glycogen in the cytosol. 1,4-alpha-glucan branching enzyme (glycogen -> bglycogen) (EC 2.4.1.18), encoded by k141_91_171. MetaNetX MNXR100155.
- Branching glycogen -> Glycogen C6H10O5 in the cytosol. Glycogen debranching enzyme (bglycogen -> glycogen) (EC 2.4.1.18), no gene assigned. MetaNetX MNXR100155.

Genes: k141_53_89, k141_27_108, k141_108_92, k141_108_38, k141_70_58, k141_101_354, k141_3_333, k141_90_2, k141_84_57, k141_70_282, k141_99_69, k141_4_26, k141_10_91, k141_40_57, k141_56_97, k141_101_273, k141_74_56, k141_91_171, k141_108_95, k141_33_7, k141_4_61, k141_27_29, k141_66_71, k141_74_36, k141_87_116, k141_61_72, k141_42_31, k141_42_32, k141_42_29, k141_3_358, k141_33_127, k141_42_27, k141_70_54, k141_90_8, k141_3_28, k141_108_60, k141_108_90, k141_70_57, k141_70_7, k141_90_80, k141_66_89, k141_42_42, k141_42_43, k141_42_45, k141_3_238, k141_90_10, k141_61_94